A KEGG organism pathway
Organism: Polynucleobacter sp. TUM22923 (Prokaryotes > Bacteria > Betaproteobacteria > Polynucleobacter)
Genes are placed on KEGG's reference pathway by orthology. The organism may not use every step.
Only part of this genome's gene assignments is listed here.

[Reaction sequence 1 (genes listed for only part of it)]
1. D-Glyceraldehyde 3-phosphate + Pyruvate <=> 1-Deoxy-D-xylulose 5-phosphate. Pyruvate + D-Glyceraldehyde 3-phosphate <=> 1-Deoxy-D-xylulose 5-phosphate + CO2 (R05636, EC 2.2.1.7). Catalysed by 1-deoxy-D-xylulose-5-phosphate synthase: dxs (TUM22923_14470).
2. 1-Deoxy-D-xylulose 5-phosphate => 2-C-Methyl-D-erythritol 4-phosphate. 2-C-Methyl-D-erythritol 4-phosphate + NADP+ <=> 1-Deoxy-D-xylulose 5-phosphate + NADPH + H+ (R05688, EC 1.1.1.267). Catalysed by 1-deoxy-D-xylulose-5-phosphate reductoisomerase: dxr (TUM22923_11170).
3. 2-C-Methyl-D-erythritol 4-phosphate => 4-(Cytidine 5'-diphospho)-2-C-methyl-D-erythritol. 2-C-Methyl-D-erythritol 4-phosphate + CTP <=> 4-(Cytidine 5'-diphospho)-2-C-methyl-D-erythritol + Diphosphate (R05633, EC 2.7.7.60). Catalysed by 2-C-methyl-D-erythritol 4-phosphate cytidylyltransferase: ispD (TUM22923_08140).
4. 4-(Cytidine 5'-diphospho)-2-C-methyl-D-erythritol => 2-Phospho-4-(cytidine 5'-diphospho)-2-C-methyl-D-erythritol. 4-(Cytidine 5'-diphospho)-2-C-methyl-D-erythritol + ATP <=> 2-Phospho-4-(cytidine 5'-diphospho)-2-C-methyl-D-erythritol + ADP (R05634, EC 2.7.1.148). Catalysed by 4-diphosphocytidyl-2-C-methyl-D-erythritol kinase: ispE (TUM22923_16590).
5. 2-Phospho-4-(cytidine 5'-diphospho)-2-C-methyl-D-erythritol => 2-C-Methyl-D-erythritol 2,4-cyclodiphosphate. 2-Phospho-4-(cytidine 5'-diphospho)-2-C-methyl-D-erythritol <=> 2-C-Methyl-D-erythritol 2,4-cyclodiphosphate + CMP (R05637, EC 4.6.1.12). Catalysed by 2-C-methyl-D-erythritol 2,4-cyclodiphosphate synthase: ispF (TUM22923_08150).
6. 2-C-Methyl-D-erythritol 2,4-cyclodiphosphate => 1-Hydroxy-2-methyl-2-butenyl 4-diphosphate. 2-C-Methyl-D-erythritol 2,4-cyclodiphosphate + 2 Reduced ferredoxin <=> 1-Hydroxy-2-methyl-2-butenyl 4-diphosphate + H2O + 2 Oxidized ferredoxin (R08689, EC 1.17.7.1). Catalysed by (E)-4-hydroxy-3-methylbut-2-enyl-diphosphate synthase: ispG (TUM22923_09730). Alternatively: 1-Hydroxy-2-methyl-2-butenyl 4-diphosphate + H2O + Oxidized flavodoxin <=> 2-C-Methyl-D-erythritol 2,4-cyclodiphosphate + Reduced flavodoxin (R10859, EC 1.17.7.3). Catalysed by (E)-4-hydroxy-3-methylbut-2-enyl-diphosphate synthase: ispG.
7. 1-Hydroxy-2-methyl-2-butenyl 4-diphosphate => Isopentenyl diphosphate. 1-Hydroxy-2-methyl-2-butenyl 4-diphosphate + 2 Reduced ferredoxin + 2 H+ <=> Isopentenyl diphosphate + 2 Oxidized ferredoxin + H2O (R05884, EC 1.17.7.4). Catalysed by 4-hydroxy-3-methylbut-2-en-1-yl diphosphate reductase: ispH1 (TUM22923_14690).
8. Isopentenyl diphosphate <=> Dimethylallyl diphosphate. Reaction R01123.

[Further reactions]
1-Hydroxy-2-methyl-2-butenyl 4-diphosphate => Dimethylallyl diphosphate. Dimethylallyl diphosphate + 2 Oxidized ferredoxin + H2O <=> 1-Hydroxy-2-methyl-2-butenyl 4-diphosphate + 2 Reduced ferredoxin + 2 H+ (R08210, EC 1.17.7.4). Catalysed by 4-hydroxy-3-methylbut-2-en-1-yl diphosphate reductase: ispH1.
trans,trans-Farnesyl diphosphate => di-trans,poly-cis-Undecaprenyl diphosphate. trans,trans-Farnesyl diphosphate + 8 Isopentenyl diphosphate <=> di-trans,poly-cis-Undecaprenyl diphosphate + 8 Diphosphate (R06447, EC 2.5.1.31). Catalysed by undecaprenyl diphosphate synthase: uppS (TUM22923_11190).
trans,trans-Farnesyl diphosphate => all-trans-Octaprenyl diphosphate. trans,trans-Farnesyl diphosphate + 5 Isopentenyl diphosphate <=> all-trans-Octaprenyl diphosphate + 5 Diphosphate (R09248, EC 2.5.1.90). Catalysed by octaprenyl-diphosphate synthase: ispB (TUM22923_01890).

The pathway described above: Terpenoid backbone biosynthesis - Polynucleobacter sp. TUM22923
KEGG pathway polt00900
Class: Metabolism > Metabolism of terpenoids and polyketides
